MEintmetabat2297Balanced (celawson87/reverseEcology): Purine Utilization|Hydantoin metabolism
Organism: an organism or community that the file does not name
3 reactions and 2 genes.

1. Thiamine transport in via proton symport
   H+ [extracellular] + Thiamin [extracellular] <=> H+ [cytoplasm] + Thiamin [cytoplasm]
   Genes: kb|g.236106.CDS.577

2. Uracil ion-coupled transport, EC 2.A.40.-.-
   H+ [extracellular] + Uracil [extracellular] <=> H+ [cytoplasm] + Uracil [cytoplasm]
   Genes: kb|g.236106.CDS.572 or kb|g.236106.CDS.577

3. allantoin transport in via proton symport
   H+ [extracellular] + Allantoin [extracellular] <=> H+ [cytoplasm] + Allantoin [cytoplasm]
   Genes: kb|g.236106.CDS.577

Genes: kb|g.236106.CDS.577, kb|g.236106.CDS.572